Pyrimidine synthesis in Pseudomonas psychrophila HA 4
Subsystem of AGORA2 Pseudomonas psychrophila HA 4, a genome-scale metabolic model of Pseudomonas psychrophila HA 4, version 2.01. It holds 9 reactions and 18 genes.
Reactions are grouped by the subsystem they have in other AGORA2 strains.

reaction | equation | compartment | EC | gene rule | PMID
Carbamoyl-Phosphate Synthase (Glutamine-Hydrolysing) | 2 ATP + L-glutamine + H2O + Bicarbonate → 2 ADP + Carbamoyl phosphate + L-glutamate + 2 H+ + phosphate | cytoplasm | 6.3.5.5 | B347_RS0114480 and B347_RS0114475 | -
aspartate carbamoyltransferase | L-aspartate + Carbamoyl phosphate → N-Carbamoyl-L-aspartate + H+ + phosphate | cytoplasm | 2.1.3.2 | B347_RS0107915 | -
Dihydroorotase | (S)-dihydroorotate + H2O ⇌ N-Carbamoyl-L-aspartate + H+ | cytoplasm | 3.5.2.3 | B347_RS0107920 or B347_RS0117590 | -
CTP Synthase (Glutamine) | ATP + L-glutamine + H2O + UTP → ADP + CTP + L-glutamate + 2 H+ + phosphate | cytoplasm | 6.3.4.2 | B347_RS0119940 | -
dihydoorotic acid dehydrogenase (quinone8) | (S)-dihydroorotate + Ubiquinone-8 → Orotate + Ubiquinol-8 | cytoplasm | 1.3.5.2 | B347_RS0101750 | -
Orotidine-5-phosphate pyrophosphate phosphoribosyltransferase | Orotate + 5-Phospho-alpha-D-ribose 1-diphosphate → Orotidine 5-phosphate + Diphosphate | cytoplasm | 2.4.2.10 | B347_RS0113825 | -
Orotidine-5-Phosphate Decarboxylase | H+ + Orotidine 5-phosphate → CO2 + UMP | cytoplasm | 4.1.1.23 | B347_RS0117130 | -
dihydroorotic acid (menaquinone-8) | (S)-dihydroorotate + Menaquinone 8 → Menaquinol 8 + Orotate | cytoplasm | 1.3.5.2 | B347_RS0101750 | -
yUMP synthetase | alpha-D-Ribose 5-phosphate + uracil ⇌ H2O + Pseudouridine 5-phosphate | cytoplasm | 4.2.1.70 | ((B347_RS0102700 or B347_RS0102490) and B347_RS0114395) or (B347_RS0116315 and B347_RS0122050 and B347_RS0118965 and B347_RS0123700 and B347_RS0119770 and B347_RS0122545) | -

Genes: B347_RS0107915, B347_RS0114480, B347_RS0114475, B347_RS0119940, B347_RS0101750, B347_RS0107920, B347_RS0117590, B347_RS0117130, B347_RS0113825, B347_RS0102700, B347_RS0102490, B347_RS0114395, B347_RS0116315, B347_RS0122050, B347_RS0118965, B347_RS0123700, B347_RS0119770, B347_RS0122545